One subsystem of EMBL GEMs Porphyromonas asaccharolytica DSM 20707, a genome-scale metabolic model of Porphyromonas asaccharolytica DSM 20707: 79 reactions and 9 genes.
The model file names no subsystems; reactions are grouped by the subsystem or pathway that their identifiers have in BiGG, VMH, KEGG or MetaCyc, so a group may be only a fragment of its pathway.

reaction | equation | compartment | EC | gene rule | PMID
1,2 diacylglycerol transport via flipping (periplasm to cytoplasm, n-C14:0) | 1,2-Diacyl-sn-glycerol (ditetradecanoyl, n-C14:0) [periplasm] => 1,2-Diacyl-sn-glycerol (ditetradecanoyl, n-C14:0) [cytosol] | several | - | - | -
2-Acyl-sn-glycero-3-phosphatidate (n-C12:0) transporter via facilitated diffusion (periplasm) | 2-dodecanoyl-sn-glycerol 3-phosphate [periplasm] => 2-dodecanoyl-sn-glycerol 3-phosphate [cytosol] | several | - | - | -
2-Acyl-sn-glycero-3-phosphatidate (n-C14:1) transporter via facilitated diffusion (periplasm) | 2-tetradec-7-enoyl-sn-glycerol 3-phosphate [periplasm] => 2-tetradec-7-enoyl-sn-glycerol 3-phosphate [cytosol] | several | - | - | -
2-Acyl-sn-glycero-3-phosphatidate (n-C16:1) transporter via facilitated diffusion (periplasm) | 2-hexadec-9-enoyl-sn-glycerol 3-phosphate [periplasm] => 2-hexadec-9-enoyl-sn-glycerol 3-phosphate [cytosol] | several | - | - | -
2-Acyl-sn-glycero-3-phosphoethanolamine (n-C12:0) transporter via facilitated diffusion (periplasm) | 2-Acyl-sn-glycero-3-phosphoethanolamine (n-C12:0) [periplasm] => 2-Acyl-sn-glycero-3-phosphoethanolamine (n-C12:0) [cytosol] | several | - | - | -
2-Acyl-sn-glycero-3-phosphoethanolamine (n-C14:0) transporter via facilitated diffusion (periplasm) | 2-Acyl-sn-glycero-3-phosphoethanolamine (n-C14:0) [periplasm] => 2-Acyl-sn-glycero-3-phosphoethanolamine (n-C14:0) [cytosol] | several | - | - | -
2-Acyl-sn-glycero-3-phosphoethanolamine (n-C14:1) transporter via facilitated diffusion (periplasm) | 2-Acyl-sn-glycero-3-phosphoethanolamine (n-C14:1) [periplasm] => 2-Acyl-sn-glycero-3-phosphoethanolamine (n-C14:1) [cytosol] | several | - | - | -
2-Acyl-sn-glycero-3-phosphoethanolamine (n-C16:1) transporter via facilitated diffusion (periplasm) | 2-Acyl-sn-glycero-3-phosphoethanolamine (n-C16:1) [periplasm] => 2-Acyl-sn-glycero-3-phosphoethanolamine (n-C16:1) [cytosol] | several | - | - | -
2-Acyl-sn-glycero-3-phosphoethanolamine (n-C18:1) transporter via facilitated diffusion (periplasm) | 2-Acyl-sn-glycero-3-phosphoethanolamine (n-C18:1) [periplasm] => 2-Acyl-sn-glycero-3-phosphoethanolamine (n-C18:1) [cytosol] | several | - | - | -
2-Acyl-sn-glycero-3-phosphoglycerol (n-C12:0) transporter via facilitated diffusion (periplasm) | 2-Acyl-sn-glycero-3-phosphoglycerol (n-C12:0) [periplasm] => 2-Acyl-sn-glycero-3-phosphoglycerol (n-C12:0) [cytosol] | several | - | - | -
2-Acyl-sn-glycero-3-phosphoglycerol (n-C14:0) transporter via facilitated diffusion (periplasm) | 2-Acyl-sn-glycero-3-phosphoglycerol (n-C14:0) [periplasm] => 2-Acyl-sn-glycero-3-phosphoglycerol (n-C14:0) [cytosol] | several | - | - | -
2-Acyl-sn-glycero-3-phosphoglycerol (n-C14:1) transporter via facilitated diffusion (periplasm) | 2-Acyl-sn-glycero-3-phosphoglycerol (n-C14:1) [periplasm] => 2-Acyl-sn-glycero-3-phosphoglycerol (n-C14:1) [cytosol] | several | - | - | -
2-Acyl-sn-glycero-3-phosphoglycerol (n-C16:0) transporter via facilitated diffusion (periplasm) | 2-Acyl-sn-glycero-3-phosphoglycerol (n-C16:0) [periplasm] => 2-Acyl-sn-glycero-3-phosphoglycerol (n-C16:0) [cytosol] | several | - | - | -
2-Acyl-sn-glycero-3-phosphoglycerol (n-C16:1) transporter via facilitated diffusion (periplasm) | 2-Acyl-sn-glycero-3-phosphoglycerol (n-C16:1) [periplasm] => 2-Acyl-sn-glycero-3-phosphoglycerol (n-C16:1) [cytosol] | several | - | - | -
2-Acyl-sn-glycero-3-phosphoglycerol (n-C18:0) transporter via facilitated diffusion (periplasm) | 2-Acyl-sn-glycero-3-phosphoglycerol (n-C18:0) [periplasm] => 2-Acyl-sn-glycero-3-phosphoglycerol (n-C18:0) [cytosol] | several | - | - | -
2-Acyl-sn-glycero-3-phosphoglycerol (n-C18:1) transporter via facilitated diffusion (periplasm) | 2-Acyl-sn-glycero-3-phosphoglycerol (n-C18:1) [periplasm] => 2-Acyl-sn-glycero-3-phosphoglycerol (n-C18:1) [cytosol] | several | - | - | -
2-oxobutanoate transport out via proton symport (periplasm) | 2-Oxobutanoate [cytosol] + H+ [cytosol] => H+ [periplasm] + 2-Oxobutanoate [periplasm] | several | - | - | -
Na+/Isovalerate symport (periplasm) | Sodium [periplasm] + 3-Methylbutanoic acid [periplasm] => Sodium [cytosol] + 3-Methylbutanoic acid [cytosol] | several | - | - | -
Acetate transport out via proton symport (periplasm) | Acetate [cytosol] + H+ [cytosol] => Acetate [periplasm] + H+ [periplasm] | several | - | - | -
D-alanyl-D-alanine (DalaDala) transport via ABC system (periplasm) | ATP [cytosol] + H2O [cytosol] + D-Alanyl-D-alanine [periplasm] => ADP [cytosol] + D-Alanyl-D-alanine [cytosol] + H+ [cytosol] + Phosphate [cytosol] | several | - | - | -
L-asparagine reversible transport via proton symport (periplasm) | L-Asparagine [periplasm] + H+ [periplasm] <=> L-Asparagine [cytosol] + H+ [cytosol] | several | - | - | -
Arsenite transporter via sodium antiport (periplasm) | Arsenite [cytosol] + Sodium [periplasm] => Sodium [cytosol] + Arsenite [periplasm] | several | - | arsB | -
Butanol transport via proton symport (periplasm) | H+ [periplasm] + Butanol [periplasm] <=> H+ [cytosol] + Butanol [cytosol] | several | - | - | -
Calcium transport via ABC system (periplasm) | ATP [cytosol] + H2O [cytosol] + Calcium [periplasm] => ADP [cytosol] + Calcium [cytosol] + H+ [cytosol] + Phosphate [cytosol] | several | 3.6.3.8 | PORAS_RS03095 | -
CO2 transporter via diffusion (periplasm) | CO2 [periplasm] <=> CO2 [cytosol] | several | - | none (spontaneous) | -
D-alanine transport in via proton symport (periplasm) | D-Alanine [periplasm] + H+ [periplasm] => D-Alanine [cytosol] + H+ [cytosol] | several | - | - | -
Ethanol reversible transport via diffusion (periplasm) | Ethanol [periplasm] <=> Ethanol [cytosol] | several | - | none (spontaneous) | -
Formaldehyde transport via diffusion (periplasm) | Formaldehyde [periplasm] <=> Formaldehyde [cytosol] | several | - | none (spontaneous) | -
Iron (II) transport via ABC system (GTP) (periplasm) | GTP [cytosol] + H2O [cytosol] + Fe2+ [periplasm] => Fe2+ [cytosol] + GDP [cytosol] + H+ [cytosol] + Phosphate [cytosol] | several | - | obgE | -
Iron (III) transport via ABC system (GTP) (periplasm) | GTP [cytosol] + H2O [cytosol] + Fe3+ [periplasm] => Fe3+ [cytosol] + GDP [cytosol] + H+ [cytosol] + Phosphate [cytosol] | several | - | obgE | -
Enterochelin transport (secretion) | Enterochelin [cytosol] + H+ [periplasm] => H+ [cytosol] + Enterochelin [periplasm] | several | - | - | -
D-Glucosamine 6-phosphate transport via phosphate antiport (periplasm) | 2 Phosphate [cytosol] + D-Glucosamine 6-phosphate [periplasm] => D-Glucosamine 6-phosphate [cytosol] + 2 Phosphate [periplasm] | several | - | - | -
D-glucuronate transport via proton symport, reversible (periplasm) | D-Glucuronate [periplasm] + H+ [periplasm] <=> D-Glucuronate [cytosol] + H+ [cytosol] | several | - | - | -
Glycerol-3-phosphate : phosphate antiporter (periplasm) | Phosphate [cytosol] + Glycerol 3-phosphate [periplasm] => Glycerol 3-phosphate [cytosol] + Phosphate [periplasm] | several | - | - | -
Glycerol transport via channel (periplasm) | Glycerol [cytosol] <=> Glycerol [periplasm] | several | - | none (spontaneous) | -
H2O transport via diffusion (periplasm) | H2O [periplasm] <=> H2O [cytosol] | several | - | none (spontaneous) | -
L-isoleucine reversible transport via proton symport (periplasm) | H+ [periplasm] + L-Isoleucine [periplasm] <=> H+ [cytosol] + L-Isoleucine [cytosol] | several | - | - | -
KDO(2)-lipid IV A transport via ABC system (periplasm) | ATP [cytosol] + H2O [cytosol] + KDO(2)-lipid IV(A) [cytosol] => ADP [cytosol] + H+ [cytosol] + Phosphate [cytosol] + KDO(2)-lipid IV(A) [periplasm] | several | - | PORAS_RS03605 | -
L-alanyl-L-glutamate transport in via proton symport (periplasm) | L-alanine-L-glutamate [periplasm] + H+ [periplasm] => L-alanine-L-glutamate [cytosol] + H+ [cytosol] | several | - | PORAS_RS01045 | -
L-lysine transport in via proton symport (periplasm) | H+ [periplasm] + L-Lysine [periplasm] => H+ [cytosol] + L-Lysine [cytosol] | several | - | - | -
Methanol reversible transport via diffusion (periplasm) | Methanol [periplasm] <=> Methanol [cytosol] | several | - | none (spontaneous) | -
Nickel transport out via antiport (periplasm) | Nickel [cytosol] + H+ [periplasm] + Potassium [periplasm] => H+ [cytosol] + Potassium [cytosol] + Nickel [periplasm] | several | - | - | -
Nitrate transport in via proton symport (periplasm) | H+ [periplasm] + Nitrate [periplasm] => H+ [cytosol] + Nitrate [cytosol] | several | - | - | -
Phosphatidate transport via ABC system (n-C12:0, periplasm) | ATP [cytosol] + H2O [cytosol] + 1,2-didodecanoyl-sn-glycerol 3-phosphate [cytosol] => ADP [cytosol] + H+ [cytosol] + Phosphate [cytosol] + 1,2-didodecanoyl-sn-glycerol 3-phosphate [periplasm] | several | - | PORAS_RS03605 | -
Phosphatidate transport via ABC system (n-C14:0, periplasm) | ATP [cytosol] + H2O [cytosol] + 1,2-ditetradecanoyl-sn-glycerol 3-phosphate [cytosol] => ADP [cytosol] + H+ [cytosol] + Phosphate [cytosol] + 1,2-ditetradecanoyl-sn-glycerol 3-phosphate [periplasm] | several | - | PORAS_RS03605 | -
Phosphatidate transport via ABC system (n-C14:1, periplasm) | ATP [cytosol] + H2O [cytosol] + 1,2-ditetradec-7-enoyl-sn-glycerol 3-phosphate [cytosol] => ADP [cytosol] + H+ [cytosol] + Phosphate [cytosol] + 1,2-ditetradec-7-enoyl-sn-glycerol 3-phosphate [periplasm] | several | - | PORAS_RS03605 | -
Phosphatidate transport via ABC system (n-C16:0, periplasm) | ATP [cytosol] + H2O [cytosol] + 1,2-dihexadecanoyl-sn-glycerol 3-phosphate [cytosol] => ADP [cytosol] + H+ [cytosol] + Phosphate [cytosol] + 1,2-dihexadecanoyl-sn-glycerol 3-phosphate [periplasm] | several | - | PORAS_RS03605 | -
Phosphatidate transport via ABC system (n-C16:1, periplasm) | ATP [cytosol] + H2O [cytosol] + 1,2-dihexadec-9-enoyl-sn-glycerol 3-phosphate [cytosol] => ADP [cytosol] + H+ [cytosol] + Phosphate [cytosol] + 1,2-dihexadec-9-enoyl-sn-glycerol 3-phosphate [periplasm] | several | - | PORAS_RS03605 | -
Phosphatidate transport via ABC system (n-C18:0, periplasm) | ATP [cytosol] + H2O [cytosol] + 1,2-dioctadecanoyl-sn-glycerol 3-phosphate [cytosol] => ADP [cytosol] + H+ [cytosol] + Phosphate [cytosol] + 1,2-dioctadecanoyl-sn-glycerol 3-phosphate [periplasm] | several | - | PORAS_RS03605 | -
Phosphatidate transport via ABC system (n-C18:1, periplasm) | ATP [cytosol] + H2O [cytosol] + 1,2-dioctadec-11-enoyl-sn-glycerol 3-phosphate [cytosol] => ADP [cytosol] + H+ [cytosol] + Phosphate [cytosol] + 1,2-dioctadec-11-enoyl-sn-glycerol 3-phosphate [periplasm] | several | - | PORAS_RS03605 | -
Phosphatidylethanolamine transport via ABC system (n-C12:0, periplasm) | ATP [cytosol] + H2O [cytosol] + Phosphatidylethanolamine (didodecanoyl, n-C12:0) [cytosol] => ADP [cytosol] + H+ [cytosol] + Phosphate [cytosol] + Phosphatidylethanolamine (didodecanoyl, n-C12:0) [periplasm] | several | - | uvrA or PORAS_RS03605 | -
Phosphatidylethanolamine transport via ABC system (n-C14:0, periplasm) | ATP [cytosol] + H2O [cytosol] + Phosphatidylethanolamine (ditetradecanoyl, n-C14:0) [cytosol] => ADP [cytosol] + H+ [cytosol] + Phosphate [cytosol] + Phosphatidylethanolamine (ditetradecanoyl, n-C14:0) [periplasm] | several | - | PORAS_RS03605 | -
Phosphatidylethanolamine transport via ABC system (n-C14:1, periplasm) | ATP [cytosol] + H2O [cytosol] + Phosphatidylethanolamine (ditetradec-7-enoyl, n-C14:1) [cytosol] => ADP [cytosol] + H+ [cytosol] + Phosphate [cytosol] + Phosphatidylethanolamine (ditetradec-7-enoyl, n-C14:1) [periplasm] | several | - | PORAS_RS03605 | -
Phosphatidylethanolamine transport via ABC system (n-C16:0, periplasm) | ATP [cytosol] + H2O [cytosol] + Phosphatidylethanolamine (dihexadecanoyl, n-C16:0) [cytosol] => ADP [cytosol] + H+ [cytosol] + Phosphate [cytosol] + Phosphatidylethanolamine (dihexadecanoyl, n-C16:0) [periplasm] | several | - | uvrA or PORAS_RS03605 | -
Phosphatidylethanolamine transport via ABC system (n-C16:1, periplasm) | ATP [cytosol] + H2O [cytosol] + Phosphatidylethanolamine (dihexadec-9enoyl, n-C16:1) [cytosol] => ADP [cytosol] + H+ [cytosol] + Phosphate [cytosol] + Phosphatidylethanolamine (dihexadec-9enoyl, n-C16:1) [periplasm] | several | - | uvrA or PORAS_RS03605 | -
Phosphatidylethanolamine transport via ABC system (n-C18:0, periplasm) | ATP [cytosol] + H2O [cytosol] + Phosphatidylethanolamine (dioctadecanoyl, n-C18:0) [cytosol] => ADP [cytosol] + H+ [cytosol] + Phosphate [cytosol] + Phosphatidylethanolamine (dioctadecanoyl, n-C18:0) [periplasm] | several | - | uvrA or PORAS_RS03605 | -
Phosphatidylethanolamine transport via ABC system (n-C18:1, periplasm) | ATP [cytosol] + H2O [cytosol] + Phosphatidylethanolamine (dioctadec-11-enoyl, n-C18:1) [cytosol] => ADP [cytosol] + H+ [cytosol] + Phosphate [cytosol] + Phosphatidylethanolamine (dioctadec-11-enoyl, n-C18:1) [periplasm] | several | - | uvrA or PORAS_RS03605 | -
Phosphatidylglycerol transport via ABC system (n-C12:0, periplasm) | ATP [cytosol] + H2O [cytosol] + Phosphatidylglycerol (didodecanoyl, n-C12:0) [cytosol] => ADP [cytosol] + H+ [cytosol] + Phosphate [cytosol] + Phosphatidylglycerol (didodecanoyl, n-C12:0) [periplasm] | several | - | PORAS_RS03605 | -
Phosphatidylglycerol transport via ABC system (n-C14:0, periplasm) | ATP [cytosol] + H2O [cytosol] + Phosphatidylglycerol (ditetradecanoyl, n-C14:0) [cytosol] => ADP [cytosol] + H+ [cytosol] + Phosphate [cytosol] + Phosphatidylglycerol (ditetradecanoyl, n-C14:0) [periplasm] | several | - | PORAS_RS03605 | -
Phosphatidylglycerol transport via ABC system (n-C14:1, periplasm) | ATP [cytosol] + H2O [cytosol] + Phosphatidylglycerol (ditetradec-7-enoyl, n-C14:1) [cytosol] => ADP [cytosol] + H+ [cytosol] + Phosphate [cytosol] + Phosphatidylglycerol (ditetradec-7-enoyl, n-C14:1) [periplasm] | several | - | PORAS_RS03605 | -
Phosphatidylglycerol transport via ABC system (n-C16:0, periplasm) | ATP [cytosol] + H2O [cytosol] + Phosphatidylglycerol (dihexadecanoyl, n-C16:0) [cytosol] => ADP [cytosol] + H+ [cytosol] + Phosphate [cytosol] + Phosphatidylglycerol (dihexadecanoyl, n-C16:0) [periplasm] | several | - | PORAS_RS03605 | -
Phosphatidylglycerol transport via ABC system (n-C16:1, periplasm) | ATP [cytosol] + H2O [cytosol] + Phosphatidylglycerol (dihexadec-9-enoyl, n-C16:1) [cytosol] => ADP [cytosol] + H+ [cytosol] + Phosphate [cytosol] + Phosphatidylglycerol (dihexadec-9-enoyl, n-C16:1) [periplasm] | several | - | PORAS_RS03605 | -
Phosphatidylglycerol transport via ABC system (n-C18:0, periplasm) | ATP [cytosol] + H2O [cytosol] + Phosphatidylglycerol (dioctadecanoyl, n-C18:0) [cytosol] => ADP [cytosol] + H+ [cytosol] + Phosphate [cytosol] + Phosphatidylglycerol (dioctadecanoyl, n-C18:0) [periplasm] | several | - | PORAS_RS03605 | -
Phosphatidylglycerol transport via ABC system (n-C18:1, periplasm) | ATP [cytosol] + H2O [cytosol] + Phosphatidylglycerol (dioctadec-11-enoyl, n-C18:1) [cytosol] => ADP [cytosol] + H+ [cytosol] + Phosphate [cytosol] + Phosphatidylglycerol (dioctadec-11-enoyl, n-C18:1) [periplasm] | several | - | PORAS_RS03605 | -
Phosphatidylglycerophosphate transport via ABC system (n-C12:0, periplasm) | ATP [cytosol] + H2O [cytosol] + Phosphatidylglycerophosphate (didodecanoyl, n-C12:0) [cytosol] => ADP [cytosol] + H+ [cytosol] + Phosphate [cytosol] + Phosphatidylglycerophosphate (didodecanoyl, n-C12:0) [periplasm] | several | - | uvrA or PORAS_RS03605 | -
Phosphatidylglycerophosphate transport via ABC system (n-C14:0, periplasm) | ATP [cytosol] + H2O [cytosol] + Phosphatidylglycerophosphate (ditetradecanoyl, n-C14:0) [cytosol] => ADP [cytosol] + H+ [cytosol] + Phosphate [cytosol] + Phosphatidylglycerophosphate (ditetradecanoyl, n-C14:0) [periplasm] | several | - | PORAS_RS03605 | -
Phosphatidylglycerophosphate transport via ABC system (n-C14:1, periplasm) | ATP [cytosol] + H2O [cytosol] + Phosphatidylglycerophosphate (ditetradec-7-enoyl, n-C14:1) [cytosol] => ADP [cytosol] + H+ [cytosol] + Phosphate [cytosol] + Phosphatidylglycerophosphate (ditetradec-7-enoyl, n-C14:1) [periplasm] | several | - | PORAS_RS03605 | -
Phosphatidylglycerophosphate transport via ABC system (n-C16:0, periplasm) | ATP [cytosol] + H2O [cytosol] + Phosphatidylglycerophosphate (dihexadecanoyl, n-C16:0) [cytosol] => ADP [cytosol] + H+ [cytosol] + Phosphate [cytosol] + Phosphatidylglycerophosphate (dihexadecanoyl, n-C16:0) [periplasm] | several | - | uvrA or PORAS_RS03605 | -
Phosphatidylglycerophosphate transport via ABC system (n-C16:1, periplasm) | ATP [cytosol] + H2O [cytosol] + Phosphatidylglycerophosphate (dihexadec-9-enoyl, n-C16:1) [cytosol] => ADP [cytosol] + H+ [cytosol] + Phosphate [cytosol] + Phosphatidylglycerophosphate (dihexadec-9-enoyl, n-C16:1) [periplasm] | several | - | uvrA or PORAS_RS03605 | -
Phosphatidylglycerophosphate transport via ABC system (n-C18:0, periplasm) | ATP [cytosol] + H2O [cytosol] + Phosphatidylglycerophosphate (dioctadecanoyl, n-C18:0) [cytosol] => ADP [cytosol] + H+ [cytosol] + Phosphate [cytosol] + Phosphatidylglycerophosphate (dioctadecanoyl, n-C18:0) [periplasm] | several | - | uvrA or PORAS_RS03605 | -
Phosphatidylglycerophosphate transport via ABC system (n-C18:1, periplasm) | ATP [cytosol] + H2O [cytosol] + Phosphatidylglycerophosphate (dioctadec-11-enoyl, n-C18:1) [cytosol] => ADP [cytosol] + H+ [cytosol] + Phosphate [cytosol] + Phosphatidylglycerophosphate (dioctadec-11-enoyl, n-C18:1) [periplasm] | several | - | uvrA or PORAS_RS03605 | -
Protoheme transport via ABC system (periplasm) | ATP [cytosol] + H2O [cytosol] + Protoheme [cytosol] => ADP [cytosol] + H+ [cytosol] + Phosphate [cytosol] + Protoheme [periplasm] | several | 3.6.3.41 | tgt and yajC and secDF | -
H+/Propionate symporter (periplasm) | H+ [periplasm] + Propionate (n-C3:0) [periplasm] => H+ [cytosol] + Propionate (n-C3:0) [cytosol] | several | - | - | -
L-Prolinylglycine (Pro-Gly) transport via ABC system (periplasm) | ATP [cytosol] + H2O [cytosol] + L-Prolinylglycine [periplasm] => ADP [cytosol] + H+ [cytosol] + Phosphate [cytosol] + L-Prolinylglycine [cytosol] | several | - | - | -
D Tartrate facilitated transport periplasm | D-tartrate [periplasm] <=> D-tartrate [cytosol] | several | - | - | -
Uridine transport in via proton symport (periplasm) | H+ [periplasm] + Uridine [periplasm] <=> H+ [cytosol] + Uridine [cytosol] | several | - | - | -
L-valine reversible transport via proton symport (periplasm) | H+ [periplasm] + L-Valine [periplasm] <=> H+ [cytosol] + L-Valine [cytosol] | several | - | - | -
Arsenate reversible transport via symport (periplasm) | H+ [periplasm] + Arsenate [periplasm] <=> Arsenate [cytosol] + H+ [cytosol] | several | - | - | -
Arsenate transporter via sodium antiport (periplasm) | Arsenate [cytosol] + Sodium [periplasm] => Sodium [cytosol] + Arsenate [periplasm] | several | - | arsB | -

Genes: arsB, PORAS_RS03095, obgE, PORAS_RS03605, PORAS_RS01045, uvrA, tgt, yajC, secDF

Subsystem: Transport, Inner Membrane